Primary bile acid biosynthesis in Lactiplantibacillus plantarum
Subsystem of Lactobacillus plantarum strain FBR6 (Tjmoutinho/Lactobacillus), a genome-scale metabolic model of Lactiplantibacillus plantarum. It holds 6 reactions and 5 genes.
The model file names no subsystems; reactions are grouped by the subsystem or pathway that their identifiers have in BiGG, VMH, KEGG or MetaCyc, so a group may be only a fragment of its pathway.

1. chenodeoxycholoyltaurine amidohydrolase (rxn02796_c), EC 3.5.1.24, 3.5.1.74
   H2O + Taurochenodeoxycholate ⇌ Taurine + Chenodiol  (cytosol)
   Genes: 1590_._198_._peg_._71

2. Taurocholate amidohydrolase (rxn02015_c), EC 3.5.1.24
   H2O + Taurocholate ⇌ Taurine + Cholate  (cytosol)
   Genes: 1590_._198_._peg_._71

3. Glycocholate amidohydrolase (rxn04068_c), EC 3.5.1.24
   H2O + Glycocholate ⇌ Glycine + Cholate  (cytosol)
   Genes: 1590_._198_._peg_._71

4. Glycochenodeoxycholate amidohydrolase (rxn02795_c), EC 3.5.1.24
   H2O + Glycochenodeoxycholate ⇌ Glycine + Chenodiol  (cytosol)
   Genes: 1590_._198_._peg_._71

5. 3alpha,7alpha,12alpha-trihydroxy-5beta-cholanoyl-CoA:propanoyl-CoA C-acyltransferase (rxn02639_c), EC 2.3.1.176
   Propionyl-CoA + Choloyl-CoA ⇌ CoA + 3alpha,7alpha,12alpha-Trihydroxy-5beta-24-oxocholestanoyl-CoA  (cytosol)
   Genes: 1590_._198_._peg_._1132 or 1590_._198_._peg_._114 or 1590_._198_._peg_._508 or 1590_._198_._peg_._859

6. Propanoyl-CoA:acetyl-CoA C-acyltransferase (rxn14138_c), EC 2.3.1.176
   Propionyl-CoA + Chenodeoxycholoyl-CoA ⇌ CoA + 3alpha,7alpha-Dihydroxy-5beta-24-oxocholestanoyl-CoA  (cytosol)
   Genes: 1590_._198_._peg_._1132 or 1590_._198_._peg_._114 or 1590_._198_._peg_._508 or 1590_._198_._peg_._859

Genes: 1590_._198_._peg_._71, 1590_._198_._peg_._1132, 1590_._198_._peg_._114, 1590_._198_._peg_._508, 1590_._198_._peg_._859